SRR9206456.asm1 (Gibbons-Lab/2021_microbiome_course_data), a genome-scale metabolic model of an organism or community that the file does not name: subsystems with one or two reactions
The model file names no subsystems; reactions are grouped by the subsystem or pathway that their identifiers have in BiGG, VMH, KEGG or MetaCyc, so a group may be only a fragment of its pathway.

Alternate Carbon
- H+ + L-Lactaldehyde + Nicotinamide adenine dinucleotide phosphate - reduced ⇌ 1,3-Propanediol + Nicotinamide adenine dinucleotide phosphate in the cytosol. 1,3-propanediol dehydrogenase, encoded by k141_32_30.

Pantothenate and CoA biosynthesis
- 2-Dehydropantoate ⇌ 3-Methyl-2-oxobutanoate + Formaldehyde in the cytosol. 2-dehydropantoate formaldehyde-lyase (3-methyl-2-oxobutanoate-forming) (EC 2.1.2.11, 4.1.2.12), encoded by k141_91_16.
- Beta-Alanine + ATP + (R)-Pantoate → AMP + H+ + (R)-Pantothenate + Diphosphate in the cytosol. Pantoate---beta-alanine ligase (EC 6.3.2.1), encoded by k141_40_13.

Urea cycle and metabolism of amino groups
- 4-Aminobutanal + H2O + Nicotinamide adenine dinucleotide phosphate ⇌ 4-Aminobutanoate + 2 H+ + Nicotinamide adenine dinucleotide phosphate - reduced in the cytosol. 4-Aminobutyraldehyde:NAD+ oxidoreductase (EC 1.2.1.3), no gene assigned.

Transport of unknown mechanism
- 4-Aminobenzoate [cytosol] ⇌ 4-Aminobenzoate [extracellular space]. 4 Aminobenzoate mitochondrial transport via diffusion, no gene assigned.
- Isobutanol [cytosol] → Isobutanol [extracellular space]. IBTOLt, no gene assigned.

PHB byosynthesis
- Acetoacetyl-CoA + H+ + Nicotinamide adenine dinucleotide phosphate - reduced ⇌ (R)-3-Hydroxybutyryl-CoA + Nicotinamide adenine dinucleotide phosphate in the cytosol. Acetoacetyl CoA reductase (EC 1.1.1.36), encoded by k141_60_57.

Aminosugars metabolism
- N-Acetyl-D-glucosamine 6-phosphate ⇌ N-Acetyl-D-glucosamine 1-phosphate in the cytosol. Phosphoacetylglucosamine mutase (EC 5.4.2.3), no gene assigned.

Alternate Carbon, Butanediol Metabolism
- R Acetoin + Coenzyme A + Nicotinamide adenine dinucleotide → Acetaldehyde + Acetyl-CoA + H+ + Nicotinamide adenine dinucleotide - reduced in the cytosol. Acetoin dehydrogenase, encoded by k141_35_4.

Amino acid metabolism: Cysteine and Methionine metabolism
- O Acetyl L homoserine + Hydrogen sulfide → Acetate + L-Homocysteine + H+ in the cytosol. O-aceytlhomoserine thiol lyase, encoded by k141_84_126.

IMP Biosynthesis
- 5-amino-1-(5-phospho-D-ribosyl)imidazole + CO2 ⇌ 5-amino-1-(5-phospho-D-ribosyl)imidazole-4-carboxylate + H+ in the cytosol. Phosphoribosylaminoimidazole carboxylase (EC 4.1.1.21), encoded by k141_18_21 or k141_18_22 or (k141_18_21 and k141_18_22).

Glycerolipid metabolism
- D-Glyceraldehyde + H+ + Nicotinamide adenine dinucleotide phosphate - reduced ⇌ Glycerol + Nicotinamide adenine dinucleotide phosphate in the cytosol. Alcohol dehydrogenase  glycerol  NADP (EC 1.1.1.2, 1.1.1.21, 1.1.1.372, 1.1.1.72), encoded by k141_52_43 or k141_55_75 or k141_69_103.

Ubiquinone Biosynthesis
- 2-Demethylmenaquinone 8 + S-Adenosyl-L-methionine + H+ → S-Adenosyl-L-homocysteine + Menaquinol 8 in the cytosol. S-adenosylmethione:2-demthylmenaquinone methyltransferase (menaquinone 8), encoded by k141_76_100.

beta-Alanine metabolism
- L-Carnosine + H2O → Beta-Alanine + L-Histidine in the cytosol. Nalpha-(beta-alanyl)-L-histidine hydrolase IR, encoded by k141_82_8 or k141_84_20 or k141_91_44.
- Beta-Alanine + Pyruvate ⇌ L-Alanine + Malonate semialdehyde in the cytosol. B alanine pyruvate aminotransferase (EC 2.6.1.18), no gene assigned.

Cofactor and Prosthetic Group Biosynthesis, Pantothenate and CoA Biosynthesis
- ATP + H+ + Pantetheine 4'-phosphate → Dephospho-CoA + Diphosphate in the cytosol. ATP:pantetheine-4'-phosphate adenylyltransferase (EC 2.7.7.3), encoded by k141_86_43.

Urea cycle/amino group metabolism
- L-Arginine + H2O → Ornithine + Urea in the cytosol. Arginase (EC 3.5.3.1), encoded by k141_3_44.

Cell Envelope Biosynthesis, Cellulose Metabolism
- Cellobiose + H2O → 2 D-Glucose in the periplasm. Beta glucosidase  periplasmic, encoded by k141_49_57.

ROS Detoxification
- 2 Hydrogen peroxide → 2 H2O + O2 in the cytosol. Catalase (EC 1.11.1.21, 1.11.1.6), encoded by k141_76_111 or k141_91_54.
- 2 H+ + 2 Superoxide anion → Hydrogen peroxide + O2 in the cytosol. Superoxide dismutase (EC 1.15.1.1), encoded by k141_83_7.

Other Amino Acid Metabolism
- Choline + Nicotinamide adenine dinucleotide → Betaine aldehyde + H+ + Nicotinamide adenine dinucleotide - reduced in the cytosol. Choline dehydrogenase (EC 1.1.1.1), encoded by k141_55_75 or k141_69_103.

Other function
- Choline + Flavin adenine dinucleotide oxidized → Betaine aldehyde + Flavin adenine dinucleotide reduced in the cytosol. Choline dehydrogenase  FAD dependent (EC 1.1.99.1), encoded by k141_69_103.

Membrane bioenergetics
- 2 H+ [cytosol] + Menaquinol 7 [cytosol] + 0.5 O2 [cytosol] → H2O [cytosol] + 2 H+ [extracellular space] + Menaquinone 7 [cytosol]. Menaquinol oxidase  71 protons, encoded by k141_3_8 or (k141_3_8 and k141_3_9).

Energy Metabolism
- Flavin adenine dinucleotide reduced + Menaquinone 8 → Flavin adenine dinucleotide oxidized + Menaquinol 8 in the cytosol. Menaquinone:FAD oxidoreductase, encoded by k141_45_87 or (k141_45_86 and k141_45_87).
- Hydrogen [cytosol] + 2 H+ [cytosol] + Menaquinone 8 [cytosol] → 2 H+ [extracellular space] + Menaquinol 8 [cytosol]. Hydrogenase (menaquinone8: 2 protons), encoded by k141_39_34.

Cholesterol metabolism
- Farnesyl diphosphate + Isopentenyl diphosphate → Geranylgeranyl diphosphate + Diphosphate in the cytosol. Farnesyltranstransferase (EC 2.5.1.29), encoded by k141_49_195 or k141_66_15 or k141_69_9.

Alternate Carbon, Ascorbate and Aldarate Metabolism
- D-Glucuronate + H2O + Nicotinamide adenine dinucleotide ⇌ D-Glucarate + 2 H+ + Nicotinamide adenine dinucleotide - reduced in the cytosol. Glucoronate dehydrogenase, no gene assigned.

Glucan Metabolism
- Beta-1,3/1,4-glucan (Barley, n=4, Glc beta1->3,4 Glc) + 3 H2O → 4 D-Glucose in the cytosol. Glucan hydrolysis by beta-1,4- and beta-1,3 glucosidase, encoded by k141_49_57 or k141_89_68.
- Beta-1,3/1,4-glucan (Barley, n=6, Glc beta1->3,4 Glc) + 5 H2O → 6 D-Glucose in the cytosol. Glucan hydrolysis by beta-1,4- and beta-1,3 glucosidase, encoded by k141_49_57 or k141_89_68.

Putative Transporters
- 4-Aminobutanoate [cytosol] + L-Glutamate [extracellular space] ⇌ 4-Aminobutanoate [extracellular space] + L-Glutamate [cytosol]. 4-aminobutyrate/glutamate antiport, encoded by k141_64_22.

Glyoxylate Metabolism
- Glyoxylate + H+ + Nicotinamide adenine dinucleotide - reduced → Glycolate + Nicotinamide adenine dinucleotide in the cytosol. Glycolate dehydrogenase (NAD) (EC 1.1.1.26, 1.1.1.29, 1.1.1.79), encoded by k141_19_3.

Photorespiration/Glyoxylate Degredation
- Glyoxylate + H+ + Nicotinamide adenine dinucleotide - reduced + Ammonium → Glycine + H2O + Nicotinamide adenine dinucleotide in the cytosol. Gylcine dehydrogenase (deamidating), encoded by k141_82_4.

Glutathione metabolism
- 2 Reduced glutathione + Hydrogen peroxide → Oxidized glutathione + 2 H2O in the cytosol. Glutathione peridoxase (EC 1.11.1.9), encoded by k141_49_191 or k141_84_153.

Teichoic acid biosynthesis
- All trans Hexaprenyl diphosphate + Isopentenyl diphosphate → All-trans-Heptaprenyl diphosphate + Diphosphate in the cytosol. Trans-hexaprenyltranstransferase (EC 2.5.1.-), encoded by k141_69_9.

Sulfite metabolism
- Mercaptopyruvate + Sulfite → Pyruvate + Thiosulfate in the cytosol. 3-Mercaptopyruvate:Cyanide Sulfurtransferase, no gene assigned.

Citrate cycle (TCA cycle)
- Isocitrate + Nicotinamide adenine dinucleotide ⇌ 2-Oxoglutarate + CO2 + Nicotinamide adenine dinucleotide - reduced in the cytosol. Isocitrate dehydrogenase (NAD) (EC 1.1.1.286, 1.1.1.41), encoded by k141_26_27.

Fatty acid elongation
- Acetyl-CoA + 20 H+ + 7 Malonyl CoA + 14 Nicotinamide adenine dinucleotide phosphate - reduced → 7 CO2 + 8 Coenzyme A + 6 H2O + Hexadecanoate (n-C16:0) + 14 Nicotinamide adenine dinucleotide phosphate in the cytosol. B-ketoacyl synthetase (palmitate, n-C16:0) (EC 2.3.1.41, 2.3.1.85), encoded by (k141_38_8 and k141_64_33) or (k141_38_8 and k141_40_83 and k141_60_57) or (k141_38_8 and k141_40_83 and k141_60_57 and k141_64_33 and k141_76_98).

Laminarine Metabolism
- H2O + Laminaribiose → 2 D-Glucose in the cytosol. Laminaribiase, encoded by k141_49_57 or k141_89_68.

Lysine metabolism
- L-Lysine ⇌ D-Lysine in the cytosol. Lysine racemase (EC 5.1.1.5, 5.1.1.9), encoded by k141_89_40.

Mannan Metabolism
- H2O + Mannotriose (beta-1,4) → D-Mannose + Mannobiose (beta-1,4) in the cytosol. Mannase, encoded by k141_37_18.
- H2O + Mannobiose (beta-1,4) → 2 D-Mannose in the cytosol. Mannase, encoded by k141_37_18.

Cofactor and Prosthetic Group Biosynthesis, Terpenoid backbone biosynthesis
- 2-C-methyl-D-erythritol 4-phosphate + CTP + H+ → 4-(cytidine 5'-diphospho)-2-C-methyl-D-erythritol + Diphosphate in the cytosol. 2-C-methyl-D-erythritol 4-phosphate cytidylyltransferase, encoded by k141_40_20.

Inositol phosphate metabolism
- D-Glucose 6-phosphate → 1D-myo-Inositol 1-phosphate in the cytosol. Myo Inositol 1 phosphate synthase (EC 5.5.1.4), no gene assigned.

Cofactor biosynthesis: Folate biosynthesis
- 2 H+ + 5,10-Methylenetetrahydrofolate + Nicotinamide adenine dinucleotide phosphate - reduced → 5-Methyltetrahydrofolate + Nicotinamide adenine dinucleotide phosphate in the cytosol. 5, 10 methylenetetrahydrofolate reductase NADPH (EC 1.5.1.20), encoded by k141_80_46 or k141_80_47.

Other
- H+ + Ammonia ⇌ Ammonium in the cytosol. Ammomnium proton dissociation, spontaneous (no gene).

Biomass and maintenance functions
- ATP + H2O → ADP + H+ + Phosphate in the cytosol. Nucleoside-triphosphatase (ATP) (EC 3.6.1.15, 3.6.1.3, 3.6.1.5, 3.6.1.8, 3.6.3.1, 3.6.3.10, 3.6.3.11, 3.6.3.12, 3.6.3.14, 3.6.3.15, 3.6.3.16, 3.6.3.17, 3.6.3.18, 3.6.3.19, 3.6.3.2, 3.6.3.20, 3.6.3.21, 3.6.3.22, 3.6.3.23, 3.6.3.24, 3.6.3.25, 3.6.3.26, 3.6.3.27, 3.6.3.28, 3.6.3.29, 3.6.3.3, 3.6.3.30, 3.6.3.31, 3.6.3.32, 3.6.3.33, 3.6.3.34, 3.6.3.35, 3.6.3.36, 3.6.3.37, 3.6.3.38, 3.6.3.39, 3.6.3.4, 3.6.3.40, 3.6.3.41, 3.6.3.42, 3.6.3.43, 3.6.3.44, 3.6.3.46, 3.6.3.47, 3.6.3.48, 3.6.3.49, 3.6.3.5, 3.6.3.50, 3.6.3.51, 3.6.3.52, 3.6.3.53, 3.6.3.54, 3.6.3.6, 3.6.3.7, 3.6.3.8, 3.6.3.9, 3.6.4.1, 3.6.4.10, 3.6.4.11, 3.6.4.12, 3.6.4.13, 3.6.4.2, 3.6.4.3, 3.6.4.4, 3.6.4.5, 3.6.4.6, 3.6.4.7, 3.6.4.8, 3.6.4.9), encoded by k141_45_33 or k141_49_168.
- ATP + H2O → ADP + H+ + Phosphate in the cytosol. ATP maintenance requirement (EC 3.6.1.15, 3.6.1.3, 3.6.1.5), no gene assigned.

Nitrite metabolism
- Nitrate + Reduced thioredoxin → H2O + Nitrite + Oxidized thioredoxin in the cytosol. NTRARz, encoded by k141_49_191.

Ubiquinone and other terpenoid-quinone biosynthesis
- All-trans-Heptaprenyl diphosphate + Isopentenyl diphosphate → All-trans-Octaprenyl diphosphate + Diphosphate in the cytosol. R05611, no gene assigned.

Vitamin B6 metabolism
- 2-Oxoglutarate + Pyridoxamine 5'-phosphate → D-Glutamate + Pyridoxal 5'-phosphate in the cytosol. P52O, no gene assigned.

Gluconeogenesis
- H+ + Lipoamide + Pyruvate → S-Acetyldihydrolipoamide + CO2 in the cytosol. Pyruvate dehydrogenase (lipoamide) (EC 1.2.4.1), encoded by k141_35_4.
- S-Acetyldihydrolipoamide + Coenzyme A ⇌ Acetyl-CoA + Dihydrolipoamide in the cytosol. Pyruvate dehydrogenase (dihydrolipoamide) reversible (EC 2.3.1.12, 2.3.1.168), no gene assigned.

Aromatic Compounds Degradation, Phenylacetyl CoA Catabolom
- H2O + Phenethylamine + Pyrroloquinoline-quinone → Ammonium + Phenylacetaldehyde + Reduced pyrroloquinoline-quinone in the periplasm. Phenethylamine pqq  oxidoreductase  deaminating, no gene assigned.

Vitamins and Cofactor Biosynthesis
- D-4'-Phosphopantothenate + CTP + L-Cysteine → N-((R)-4-Phosphopantothenoyl)-L-cysteine + CDP + H+ + Phosphate in the cytosol. Phosphopantothenate-cysteine ligase (EC 6.3.2.5), encoded by k141_71_20.

CoA Biosynthesis
- D-4'-Phosphopantothenate + ATP + L-Cysteine → N-((R)-4-Phosphopantothenoyl)-L-cysteine + AMP + H+ + Diphosphate in the cytosol. 4'-Phosphopantothenate:L-cysteine ligase (EC 6.3.2.5), encoded by k141_71_20.

Translation
- Alpha-D-Ribose 5-phosphate + Uracil → H2O + Pseudouridine 5 phosphate in the cytosol. Pseudouridylate synthase, encoded by k141_49_296.

PEP-dependent transporter
- Phosphoenolpyruvate [cytosol] + D-Sorbitol [extracellular space] → Pyruvate [cytosol] + D-Sorbitol 6-phosphate [cytosol]. D-sorbitol transport via PEP:Pyr PTS, encoded by k141_60_62.

Glycogen and sucrose metabolism
- D-Fructose 6-phosphate + UDPglucose → H+ + Sucrose 6-phosphate + UDP in the cytosol. Sucrose phosphate synthase (EC 2.4.1.14), encoded by k141_49_163.

Thiamine metabolism
- ATP + Thiamin → AMP + H+ + Thiamine diphosphate in the cytosol. Thiamine diphosphokinase (EC 2.7.6.2), no gene assigned.

Tryptophan metabolism
- 2-Oxoglutarate + L-Tryptophan ⇌ L-Glutamate + Indolepyruvate in the cytosol. Tryptophan transaminase (EC 2.6.1.27), encoded by k141_3_20 or k141_44_30.

Aminosugar metabolism
- H2O + UDP-N-acetyl-D-glucosamine ⇌ N-Acetyl-D-mannosamine + H+ + UDP in the cytosol. UDP-N-acetyl-D-glucosamine 2-epimerase (Hydrolysis) (EC 3.2.1.183, 5.1.3.14, 5.1.3.7), encoded by k141_49_261 or k141_76_31.
- UDP-N-acetyl-D-glucosamine ⇌ UDP-N-acetyl-D-galactosamine in the cytosol. UDP-N-acetylglucosamine 4-epimerase (EC 5.1.3.2, 5.1.3.7), encoded by k141_49_261 or k141_52_70.

Peptidoglycan Metabolism
- Undecaprenyl-diphospho-N-acetylmuramoyl-L-alanyl-gamma-D-glutamyl-L-lysyl-D-alanyl-D-alanine + UDP-N-acetyl-D-glucosamine → H+ + Undecaprenyl-diphospho-N-acetylmuramoyl-(N-acetylglucosamine)-L-alanyl-gamma-D-glutamyl-L-lysyl-D-alanyl-D-alanine + UDP in the cytosol. UDP-N-acetylglucosamine-N-acetylmuramyl-(pentapeptide)pyrophosphoryl-undecaprenol N-acetylglucosamine transferase (EC 2.4.1.227), encoded by k141_69_28.